One subsystem of AGORA2 Streptococcus sanguinis SK355, a genome-scale metabolic model of Streptococcus sanguinis SK355, version 2.01: 14 reactions and 23 genes.

1. ATP:erythritol 4-phosphotransferase
   ATP + Erythritol <=> ADP + D-Erythritol 4-phosphate  (cytosol)
   Genes: HMPREF9389_RS00120 or WP_002931471.1

2. Fructose-2, 6-Bisphosphate 2-Phosphatase, EC 3.1.3.46
   beta-D-fructofuranose 2,6-bisphosphate(4-) + H2O => D-Fructose 6-phosphate + phosphate  (cytosol)
   Genes: HMPREF9389_RS02615 or WP_050540628.1

3. Mannose-6-Phosphate Isomerase, EC 5.3.1.8
   D-Mannose 6-phosphate <=> D-Fructose 6-phosphate  (cytosol)
   Genes: HMPREF9389_RS04720 or WP_002929902.1

4. L-fucose isomerase, EC 5.3.1.25
   L-fucose <=> L-fuculose  (cytosol)
   Genes: HMPREF9389_RS09850 or WP_032906168.1

5. Fucokinase, EC 2.7.1.52
   ATP + L-fucose => ADP + L-Fucose 1-phosphate + H+  (cytosol)
   Genes: WP_002930326.1 or HMPREF9389_RS03335

6. Hexokinase (D-Mannose:ATP), EC 2.7.1.1, 2.7.1.7
   ATP + D-Mannose => ADP + H+ + D-Mannose 6-phosphate  (cytosol)

7. Alpha-galactosidase (EC 3.2.1.22)
   H2O + mannotriose (beta-1,4) <=> D-Galactose + Melibiose  (cytosol)
   Genes: WP_002929262.1 or HMPREF9389_RS06500

8. rhamnulokinase, EC 2.7.1.5
   ATP + L-Rhamnulose => ADP + H+ + L-Rhamnulose 1-phosphate  (cytosol)
   Genes: HMPREF9389_RS09880 or WP_032906165.1

9. salicylaldehyde:NAD+ oxidoreductase
   H2O + NAD+ + Salicylaldehyde <=> 2 H+ + NADH + Salicylic acid, o-Hydroxybenzoic acid  (cytosol)
   Genes: HMPREF9389_RS02840 or WP_002930496.1

10. xylose isomerase, EC 5.3.1.5
   D-glucose <=> D-Fructose  (cytosol)
   Genes: WP_032906201.1 or HMPREF9389_RS09425

11. Hexokinase (D-Fructose:ATP), EC 2.7.1.1, 2.7.1.4
   ATP + D-Fructose => ADP + D-Fructose 6-phosphate + H+  (cytosol)

12. Ketohexokinase, EC 2.7.1.3
   ATP + D-Fructose => ADP + D-Fructose 1-phosphate + H+  (cytosol)
   Genes: HMPREF9389_RS03570

13. D-Fructose 1-Phosphate D-Glyceraldehyde-3-Phosphate-Lyase, EC 4.1.2.13
   D-Fructose 1-phosphate <=> Dihydroxyacetone phosphate + D-Glyceraldehyde  (cytosol)
   Genes: HMPREF9389_RS10445

14. Triokinase, EC 2.7.1.28
   ATP + D-Glyceraldehyde => ADP + Glyceraldehyde 3-phosphate + H+  (cytosol)
   Genes: WP_002930053.1 or HMPREF9389_RS04235 or HMPREF9389_RS00130

Genes: HMPREF9389_RS00120, WP_002931471.1, HMPREF9389_RS10445, HMPREF9389_RS02615, WP_050540628.1, HMPREF9389_RS09850, WP_032906168.1, WP_002930326.1, HMPREF9389_RS03335, HMPREF9389_RS03570, HMPREF9389_RS04720, WP_002929902.1, WP_002929262.1, HMPREF9389_RS06500, HMPREF9389_RS09880, WP_032906165.1, HMPREF9389_RS02840, WP_002930496.1, WP_002930053.1, HMPREF9389_RS04235, HMPREF9389_RS00130, WP_032906201.1, HMPREF9389_RS09425

Subsystem: Fructose and mannose metabolism